Peptidoglycan biosynthesis in Veillonella parvula (strain ATCC 10790 / DSM 2008 / JCM 12972 / Te3)
Subsystem of Path2Models BMID000000141083, a genome-scale metabolic model of Veillonella parvula (strain ATCC 10790 / DSM 2008 / JCM 12972 / Te3). It holds 14 reactions and 18 genes.
The model assigns no subsystems; reactions are grouped by the KEGG pathway of their KEGG reaction, so a group may be only a fragment of its pathway. Arrows are two-way because the pipeline did not curate directions.

- H(+) + UDP-N-acetylmuramoyl-L-alanyl-D-glutamyl-6-carboxy-L-lysyl-D-alanyl-D-alanine + ADP + phosphate <=> UDP-N-acetylmuramoyl-L-alanyl-D-gamma-glutamyl-meso-2,6-diaminoheptanedioate(4-) + ATP + D-alanyl-D-alanine in the intracellular. UDP-N-acetylmuramoyl-L-alanyl-D-glutamyl-meso-2,6-diaminoheptanedioate:D-alanyl-D-alanine ligase(ADP-forming) (EC 6.3.2.10, 6.3.2.15), encoded by Vpar_1116 or MetaCyc_GHOS_1145_MONOMER.
- H(+) + D-alanyl-D-alanine + ADP + phosphate <=> 2 D-alanine zwitterion + ATP in the intracellular. D-alanine:D-alanine ligase (ADP-forming) (EC 6.3.2.4), encoded by Vpar_1111 or MetaCyc_GHOS_1140_MONOMER.
- H(+) + ADP + UDP-N-acetyl-alpha-D-muramoyl-L-alanyl-gamma-D-glutamyl-L-lysyl-D-alanyl-D-alanine + phosphate <=> ATP + D-alanyl-D-alanine + UDP-N-acetylmuramoyl-L-alanyl-D-gamma-glutamyl-L-lysine(3-) in the intracellular. UDP-N-acetylmuramoyl-L-alanyl-D-glutamyl-L-lysine:alanyl-D-alanine ligase (ADP-forming) (EC 6.3.2.10), encoded by Vpar_1116.
- H(+) + ADP + UDP-N-acetylmuramoyl-L-alanyl-D-gamma-glutamyl-L-lysine(3-) + phosphate <=> ATP + L-lysinium(1+) + UDP-N-acetylmuramoyl-L-alanyl-D-glutamate(4-) in the intracellular. UDP-N-acetylmuramoyl-L-alanyl-D-glutamate:L-lysine gamma-ligase (ADP-forming) (EC 6.3.2.7), encoded by MetaCyc_GHOS_1146_MONOMER.
- H(+) + UDP-N-acetylmuramoyl-L-alanyl-D-gamma-glutamyl-meso-2,6-diaminoheptanedioate(4-) + ADP + phosphate <=> ATP + meso-2,6-diaminopimelic acid dizwitterion + UDP-N-acetylmuramoyl-L-alanyl-D-glutamate(4-) in the intracellular. UDP-N-acetylmuramoyl-L-alanyl-D-glutamate:(L)-meso-2,6-diaminoheptanedioate gamma-ligase (ADP-forming) (EC 6.3.2.13), encoded by Vpar_1117 or MetaCyc_GHOS_1146_MONOMER.
- H(+) + ADP + phosphate + UDP-N-acetylmuramoyl-L-alanyl-D-glutamate(4-) <=> UDP-N-acetylmuramoyl-L-alaninate(3-) + ATP + D-glutamate in the intracellular. UDP-N-acetylmuramoyl-L-alanine:D-glutamate ligase(ADP-forming) (EC 6.3.2.9), encoded by Vpar_1114 or MetaCyc_GHOS_1143_MONOMER.
- H(+) + UDP-N-acetylmuramoyl-L-alaninate(3-) + ADP + phosphate <=> ATP + L-alanine zwitterion + UDP-N-acetyl-alpha-D-muramate in the intracellular. UDP-N-acetylmuramate:L-alanine ligase (ADP-forming) (EC 6.3.2.8), encoded by Vpar_1112 or MetaCyc_GHOS_1141_MONOMER.
- H(+) + NADH(2-) + UDP-N-acetyl-3-O-(1-carboxylatovinyl)-alpha-D-glucosamine <=> UDP-N-acetyl-alpha-D-muramate + NAD(+) in the intracellular. UDP-N-acetylmuramate:NADP+ oxidoreductase (EC 1.1.1.158), encoded by Vpar_1326.
- H(+) + UDP-N-acetyl-3-O-(1-carboxylatovinyl)-alpha-D-glucosamine + NADPH <=> NADP(+) + UDP-N-acetyl-alpha-D-muramate in the intracellular. UDP-N-acetylmuramate:NADP+ oxidoreductase (EC 1.1.1.158), encoded by Vpar_1326 or MetaCyc_GHOS_1360_MONOMER.
- H(+) + undecaprenyldiphosphonato-N-acetyl-(N-acetylglucosaminyl)muramoyl-L-alanyl-gamma-D-glutamyl-L-lysyl-D-alanyl-D-alanine + UDP <=> undecaprenyldiphosphonato-N-acetylmuramoyl-L-alanyl-D-gamma-glutamyl-L-lysyl-D-alanyl-D-alanine + UDP-N-acetyl-alpha-D-glucosamine(2-) in the intracellular. UDP-N-acetyl-D-glucosamine:N-acetyl-alpha-D-muramyl(oyl-L-Ala-gamma-D-Glu-L-Lys-D-Ala-D-Ala)-diphosphoundecaprenol 4-beta-N-acetylglucosaminlytransferase (EC 2.4.1.227), encoded by Vpar_1113.
- undecaprenyldiphosphonato-N-acetylmuramoyl-L-alanyl-D-gamma-glutamyl-L-lysyl-D-alanyl-D-alanine + UMP(2-) <=> UDP-N-acetyl-alpha-D-muramoyl-L-alanyl-gamma-D-glutamyl-L-lysyl-D-alanyl-D-alanine + ditrans,octacis-undecaprenyl phosphate in the intracellular. UDPMurAc(oyl-L-Ala-D-gamma-Glu-L-Lys-D-Ala-D-Ala):undecaprenyl-phosphate phospho-N-acetylmuramoyl-pentapeptide-transferase (EC 2.7.8.13), encoded by Vpar_1115.
- UDP-N-acetylmuramoyl-L-alanyl-D-glutamyl-6-carboxy-L-lysyl-D-alanyl-D-alanine + ditrans,octacis-undecaprenyl phosphate <=> N-acetylmuramoyl-L-alanyl-D-glutamyl-meso-2,6-diaminopimelyl-D-alanyl-D-alanine-diphosphoundecaprenol + UMP(2-) in the intracellular. UDP-N-acetylmuramoyl-L-alanyl-gamma-D-glutamyl-meso-2,6-diaminopimeloyl-D-alanyl-D-alanine:undecaprenyl-phosphate phospho-N-acetylmuramoyl-pentapeptide-transferase (EC 2.7.8.13), encoded by Vpar_1115 or MetaCyc_GHOS_1144_MONOMER.
- H(+) + N-acetylmuramoyl-L-alanyl-D-glutamyl-meso-2,6-diaminopimelyl-D-alanyl-D-alanine-diphosphoundecaprenyl-N-acetylglucosamine + UDP <=> N-acetylmuramoyl-L-alanyl-D-glutamyl-meso-2,6-diaminopimelyl-D-alanyl-D-alanine-diphosphoundecaprenol + UDP-N-acetyl-alpha-D-glucosamine(2-) in the intracellular. UDP-N-acetyl-D-glucosamine:undecaprenyl-diphospho-N-acetylmuramoyl-L-alanyl-gamma-D-glutamyl-meso-2,6-diaminopimeloyl-D-alanyl-D-alanine 4-beta-N-acetylglucosaminlytransferase (EC 2.4.1.227), encoded by Vpar_1113 or MetaCyc_GHOS_1142_MONOMER.
- UDP-N-acetyl-alpha-D-glucosamine(2-) + phosphoenolpyruvate <=> UDP-N-acetyl-3-O-(1-carboxylatovinyl)-alpha-D-glucosamine + phosphate in the intracellular. Phosphoenolpyruvate:UDP-N-acetyl-D-glucosamine 1-carboxyvinyl-transferase (EC 2.5.1.7), encoded by Vpar_0517 or MetaCyc_GHOS_534_MONOMER.